# De Novo Triacylglycerol Biosynthesis TG(21:0/i-20:0/i-12:0) (SMP0035912, PW036814)

Organism: Homo sapiens
Category: Metabolic

## Description
A triglyceride (TG, triacylglycerol, TAG, or triacylglyceride) is an ester derived from glycerol and three fatty acids. Triglycerides are the main constituents of body fat in humans and other animals, as well as vegetable fat. They are also present in the blood to enable the bidirectional transference of adipose fat and blood glucose from the liver, and are a major component of human skin oils. (Wikipedia) De novo biosynthesis of triglycerides is also known as the phosphatidic acid pathway, and it is mainly associated with the liver and adipose tissue. All membrane-localized enzymes are coloured dark green in the image. First, dihydroxyacetone phosphate (or glycerone phosphate) from glycolysis is used by the cytosolic enzyme glycerol-3-phosphate dehydrogenase [NAD(+)] to synthesize sn-glycerol 3-phosphate. Second, the mitochondrial outer membrane enzyme glycerol-3-phosphate acyltransferase esterifies an acyl-group to the sn-1 position of sn-glycerol 3-phosphate to form 1-acyl-sn-glycerol 3-phosphate (lysophosphatidic acid or LPA). The next three steps are localized to the endoplasmic reticulum membrane. The enzyme 1-acyl-sn-glycerol-3-phosphate acyltransferase converts LPA into phosphatidic acid (1,2-diacyl-sn-glycerol 3-phosphate) by esterifying an acyl-group to the sn-2 position of the glycerol backbone. Next, magnesium-dependent phosphatidate phosphatase catalyzes the conversion of phosphatidic acid into diacylglycerol. Last, the enzyme diacylglycerol O-acyltransferase synthesizes triacylglycerol from diacylglycerol and a fatty acyl-CoA.

## Steps
1. NADH + Dihydroxyacetone phosphate + Hydrogen Ion => NAD + Glycerol 3-phosphate; catalyst: Glycerol-3-phosphate dehydrogenase [NAD(+)], cytoplasmic (GPD1)
2. Heneicosanoyl-CoA + Glycerol 3-phosphate => Coenzyme A + LPA(21:0/0:0); catalyst: Glycerol-3-phosphate acyltransferase 1, mitochondrial (GPAM)
3. LPA(21:0/0:0) + Isoeicosanoyl-CoA => Coenzyme A + PA(21:0/i-20:0); catalyst: 1-acyl-sn-glycerol-3-phosphate acyltransferase alpha (AGPAT1)
4. Water + PA(21:0/i-20:0) => DG(21:0/i-20:0/0:0) + Phosphate; catalyst: Phosphatidate phosphatase LPIN1 (LPIN1)
5. Isododecanoyl-CoA + DG(21:0/i-20:0/0:0) => Coenzyme A + TG(21:0/i-20:0/i-12:0); catalyst: Diacylglycerol O-acyltransferase 1 (DGAT1)

## Linked pathways
Glycolysis via Dihydroxyacetone phosphate

## Proteins
Glycerol-3-phosphate acyltransferase 1, mitochondrial (GPAM, Q9HCL2); Glycerol-3-phosphate dehydrogenase [NAD(+)], cytoplasmic (GPD1, P21695); 1-acyl-sn-glycerol-3-phosphate acyltransferase alpha (AGPAT1, Q99943); Diacylglycerol O-acyltransferase 1 (DGAT1, O75907); Phosphatidate phosphatase LPIN1 (LPIN1, Q14693)

## Metabolites
Coenzyme A; DG(21:0/i-20:0/0:0); Dihydroxyacetone phosphate; Glycerol 3-phosphate; Heneicosanoyl-CoA; Hydrogen Ion; Isododecanoyl-CoA; Isoeicosanoyl-CoA; LPA(21:0/0:0); NAD; NADH; PA(21:0/i-20:0); Phosphate; TG(21:0/i-20:0/i-12:0); Water

## References
PMID 18238778, PMID 21873652, PMID 16214399, PMID 8944226, PMID 24549054, PMID 7772607, PMID 14702039, PMID 17974005